Starch and sucrose metabolism in Pseudomonas fluorescens
Subsystem of Pseudomonas_fluorescens_Pf-5_SEED_model (yw595/SEED), a genome-scale metabolic model of Pseudomonas fluorescens. It holds 9 reactions and 7 genes.
The model file names no subsystems; reactions are grouped by the subsystem or pathway that their identifiers have in BiGG, VMH, KEGG or MetaCyc, so a group may be only a fragment of its pathway.

1. Maltose alpha-D-glucosylmutase (rxn01134), EC 5.4.99.16
   Maltose <-> TRHL  (cytosol)
   Genes: peg.2928

2. CTP:D-glucose-1-phosphate cytidylyltransferase (rxn00702), EC 2.7.7.33
   CTP + Glucose-1-phosphate <-> PPi + CDP-glucose  (cytosol)
   Genes: peg.5210

3. beta-D-Glucose 1-phosphate 1,6-phosphomutase (rxn01967), EC 5.4.2.6
   beta-D-Glucose 1-phosphate <-> beta-D-Glucose 6-phosphate  (cytosol)
   Genes: peg.4223

4. Amylomaltase (maltotriose) (rxn08126), EC 2.4.1.25, 2.4.1.8, 3.2.1.20
   Maltose + Amylotriose <-> D-Glucose + Maltotetraose  (cytosol)
   Genes: peg.2940

5. Amylomaltase (maltotetraose) (rxn08127), EC 2.4.1.25, 2.4.1.8, 3.2.1.20
   Maltose + Maltotetraose <-> D-Glucose + Maltopentaose  (cytosol)
   Genes: peg.2940

6. Amylomaltase (maltopentaose) (rxn08128), EC 2.4.1.25, 2.4.1.8, 3.2.1.20
   Maltose + Maltopentaose <-> D-Glucose + Maltohexaose  (cytosol)
   Genes: peg.2940

7. alpha,alpha-Trehalose-6-phosphate phosphoglucohydrolase (rxn00606), EC 3.2.1.93
   H2O + Trehalose 6-phosphate <-> D-Glucose + D-glucose-6-phosphate  (cytosol)
   Genes: peg.5054

8. Sucrose 6-phosphate fructohydrolase (rxn02760), EC 3.2.1.26
   H2O + 6-Phosphosucrose <-> D-glucose-6-phosphate + D-Fructose  (cytosol)
   Genes: peg.3303

9. beta-D-Glucoside glucohydrolase (rxn00020), EC 3.2.1.21
   H2O + CELB <-> 2 beta-D-Glucose  (cytosol)
   Genes: peg.1385

Genes: peg.2940, peg.2928, peg.5210, peg.4223, peg.3303, peg.1385, peg.5054